De Novo Triacylglycerol Biosynthesis TG(a-21:0/i-22:0/21:0) (SMP0038687, PW039591)

Organism: Homo sapiens
Category: Metabolic

Summary
A triglyceride (TG, triacylglycerol, TAG, or triacylglyceride) is an ester derived from glycerol and three fatty acids. Triglycerides are the main constituents of body fat in humans and other animals, as well as vegetable fat. They are also present in the blood to enable the bidirectional transference of adipose fat and blood glucose from the liver, and are a major component of human skin oils. (Wikipedia) De novo biosynthesis of triglycerides is also known as the phosphatidic acid pathway, and it is mainly associated with the liver and adipose tissue. All membrane-localized enzymes are coloured dark green in the image. First, dihydroxyacetone phosphate (or glycerone phosphate) from glycolysis is used by the cytosolic enzyme glycerol-3-phosphate dehydrogenase [NAD(+)] to synthesize sn-glycerol 3-phosphate. Second, the mitochondrial outer membrane enzyme glycerol-3-phosphate acyltransferase esterifies an acyl-group to the sn-1 position of sn-glycerol 3-phosphate to form 1-acyl-sn-glycerol 3-phosphate (lysophosphatidic acid or LPA). The next three steps are localized to the endoplasmic reticulum membrane. The enzyme 1-acyl-sn-glycerol-3-phosphate acyltransferase converts LPA into phosphatidic acid (1,2-diacyl-sn-glycerol 3-phosphate) by esterifying an acyl-group to the sn-2 position of the glycerol backbone. Next, magnesium-dependent phosphatidate phosphatase catalyzes the conversion of phosphatidic acid into diacylglycerol. Last, the enzyme diacylglycerol O-acyltransferase synthesizes triacylglycerol from diacylglycerol and a fatty acyl-CoA.

Reactions and transport
1. NADH + Dihydroxyacetone phosphate + Hydrogen Ion => NAD + Glycerol 3-phosphate; enzyme: Glycerol-3-phosphate dehydrogenase [NAD(+)], cytoplasmic (GPD1)
2. Anteisoheneicosanoyl-CoA + Glycerol 3-phosphate => Coenzyme A + LPA(a-21:0/0:0); enzyme: Glycerol-3-phosphate acyltransferase 1, mitochondrial (GPAM)
3. Isodocosanoyl-CoA + LPA(a-21:0/0:0) => Coenzyme A + PA(a-21:0/i-22:0); enzyme: 1-acyl-sn-glycerol-3-phosphate acyltransferase alpha (AGPAT1)
4. Water + PA(a-21:0/i-22:0) => DG(a-21:0/i-22:0/0:0) + Phosphate; enzyme: Phosphatidate phosphatase LPIN1 (LPIN1)
5. Heneicosanoyl-CoA + DG(a-21:0/i-22:0/0:0) => Coenzyme A + TG(a-21:0/i-22:0/21:0); enzyme: Diacylglycerol O-acyltransferase 1 (DGAT1)

Linked pathways
Glycolysis via Dihydroxyacetone phosphate

Proteins
Glycerol-3-phosphate acyltransferase 1, mitochondrial (GPAM, Q9HCL2); Glycerol-3-phosphate dehydrogenase [NAD(+)], cytoplasmic (GPD1, P21695); 1-acyl-sn-glycerol-3-phosphate acyltransferase alpha (AGPAT1, Q99943); Diacylglycerol O-acyltransferase 1 (DGAT1, O75907); Phosphatidate phosphatase LPIN1 (LPIN1, Q14693)

Metabolites
Anteisoheneicosanoyl-CoA; Coenzyme A; DG(a-21:0/i-22:0/0:0); Dihydroxyacetone phosphate; Glycerol 3-phosphate; Heneicosanoyl-CoA; Hydrogen Ion; Isodocosanoyl-CoA; LPA(a-21:0/0:0); NAD; NADH; PA(a-21:0/i-22:0); Phosphate; TG(a-21:0/i-22:0/21:0); Water

References
PMID 18238778, PMID 21873652, PMID 16214399, PMID 8944226, PMID 24549054, PMID 7772607, PMID 14702039, PMID 17974005